Folate biosynthesis in Methylococcus capsulatus str. Bath
Subsystem of KBase model GCF_000008325.1, a genome-scale metabolic model of Methylococcus capsulatus str. Bath. It holds 13 reactions and 10 genes.
The model file names no subsystems; reactions are grouped by the subsystem or pathway that their identifiers have in BiGG, VMH, KEGG or MetaCyc, so a group may be only a fragment of its pathway.

- L-Glutamine + Chorismate ⇌ L-Glutamate + ADC in the cytosol. chorismate:L-glutamine aminotransferase (EC 2.6.1.85), encoded by MCA_RS12665 or MCA_RS12665 or pabB [MCA_RS14050].
- ATP + L-Glutamate + Dihydropteroate → ADP + Phosphate + H+ + Dihydrofolate in the cytosol. 7,8-dihydropteroate:L-glutamate ligase (ADP-forming) (EC 6.3.2.12, 6.3.2.17), encoded by folC [MCA_RS12225].
- ATP + L-Glutamate + Tetrahydrofolate → ADP + Phosphate + H+ + THF-L-glutamate in the cytosol. Tetrahydrofolate:L-glutamate gamma-ligase (ADP-forming) (EC 6.3.2.17), encoded by folC [MCA_RS12225].
- ADC → Pyruvate + H+ + ABEE in the cytosol. 4-amino-4-deoxychorismate pyruvate-lyase (EC 4.1.3.38), encoded by pabC [MCA_RS09775].
- ABEE + 2-Amino-4-hydroxy-6-hydroxymethyl-7-8-dihydropteridinediphosphate → PPi + H+ + Dihydropteroate in the cytosol. 2-amino-4-hydroxy-6-hydroxymethyl-7,8-dihydropteridine-diphosphate:4-aminobenzoate 2-amino-4-hydroxydihydropteridine-6-methenyltransferase (EC 2.5.1.15), encoded by folP [MCA_RS11350].
- ABEE + 6-hydroxymethyl dihydropterin ⇌ H2O + Dihydropteroate in the cytosol. 2-amino-4-hydroxy-6-hydroxymethyl-7,8-dihydropteridine:4-aminobenzoate 2-amino-4-hydroxydihydropteridine-6-methenyltransferase (EC 2.5.1.15), encoded by folP [MCA_RS11350].
- H2O + GTP → Formamidopyrimidine nucleoside triphosphate in the cytosol. GTP 8,9-hydrolase (EC 3.5.4.16), encoded by folE [MCA_RS08210] or folE2 [MCA_RS11355].
- H2O + Formamidopyrimidine nucleoside triphosphate ⇌ Formate + H+ + 2,5-Diaminopyrimidine nucleoside triphosphate in the cytosol. formamidopyrimidine nucleoside triphosphate amidohydrolase (EC 3.5.4.16), encoded by folE [MCA_RS08210] or folE2 [MCA_RS11355].
- 2,5-Diaminopyrimidine nucleoside triphosphate ⇌ 2,5-Diamino-6-(5'-triphosphoryl-3',4'-trihydroxy-2'-oxopentyl)- amino-4-oxopyrimidine in the cytosol. 2,5-Diaminopyrimidine nucleoside triphosphate mutase (EC 3.5.4.16), encoded by folE [MCA_RS08210] or folE2 [MCA_RS11355].
- 2,5-Diamino-6-(5'-triphosphoryl-3',4'-trihydroxy-2'-oxopentyl)- amino-4-oxopyrimidine → H2O + 7,8-Dihydroneopterin 3'-triphosphate in the cytosol. 2-Amino-4-hydroxy-6-(erythro-1,2,3-trihydroxypropyl) dihydropteridine triphosphate hydrolase (EC 3.5.4.16), encoded by folE [MCA_RS08210] or folE2 [MCA_RS11355].
- 3 H2O + 7,8-Dihydroneopterin 3'-triphosphate → 3 Phosphate + 3 H+ + Dihydroneopterin in the cytosol. 2-Amino-4-hydroxy-6-(erythro-1,2,3-trihydroxypropyl) dihydropteridine triphosphate phosphohydrolase (alkaline optimum) (EC 3.1.3.1), encoded by MCA_RS10700.
- Dihydroneopterin ⇌ Glycolaldehyde + 6-hydroxymethyl dihydropterin in the cytosol. 2-amino-4-hydroxy-6-(D-erythro-1,2,3-trihydroxypropyl)-7,8-dihydropteridine glycolaldehyde-lyase (EC 4.1.2.25), encoded by folB [MCA_RS14645].
- ATP + 6-hydroxymethyl dihydropterin ⇌ AMP + H+ + 2-Amino-4-hydroxy-6-hydroxymethyl-7-8-dihydropteridinediphosphate in the cytosol. ATP:2-amino-4-hydroxy-6-hydroxymethyl-7,8-dihydropteridine 6'-pyrophosphotransferase (EC 2.7.6.3), encoded by folK [MCA_RS14640] and folK [MCA_RS11330].